Lactobacillus crispatus strain UMNLC3 (Tjmoutinho/Lactobacillus): genome-scale metabolic model of Lactobacillus crispatus
File 47770.68.xml in the GitHub repository Tjmoutinho/Lactobacillus.

The model has 905 reactions, 978 metabolites and 419 genes. Metabolites by compartment: cytosol 888, extracellular 90.
The model file names no subsystems; reactions are grouped by the subsystem or pathway that their identifiers have in BiGG, VMH, KEGG or MetaCyc, so a group may be only a fragment of its pathway.

Subsystems (reactions, genes):
- Reactions with no subsystem: 252, 181
- Transport: 95, 64
- Exchange and demand reactions: 91, 0
- Purine metabolism: 37, 27
- Pyrimidine metabolism: 36, 33
- Porphyrin and chlorophyll metabolism: 24, 1
- Glycolysis / Gluconeogenesis: 17, 22
- Glycine, serine and threonine metabolism: 15, 13
- Pentose phosphate pathway: 14, 15
- Galactose metabolism: 13, 11
- Amino sugar and nucleotide sugar metabolism: 12, 9
- Starch and sucrose metabolism: 11, 10
- Arginine and proline metabolism: 11, 10
- Pantothenate and CoA biosynthesis: 9, 4
- Alanine, aspartate and glutamate metabolism: 9, 8
- Terpenoid backbone biosynthesis: 9, 9
- Riboflavin metabolism: 8, 5
- Glycerophospholipid metabolism: 8, 8
- Pyruvate metabolism: 8, 8
- One carbon pool by folate: 8, 5
- Nicotinate and nicotinamide metabolism: 8, 7
- Peptidoglycan biosynthesis: 7, 4
- Lysine biosynthesis: 7, 4
- Pentose and glucuronate interconversions: 7, 9
- Naphthalene degradation: 7, 2
- Ubiquinone and other terpenoid-quinone biosynthesis: 7, 1
- Propanoate metabolism: 6, 10
- Primary bile acid biosynthesis: 6, 2
- Vitamin B6 metabolism: 6, 4
- Fatty acid elongation: 6, 1
- Fructose and mannose metabolism: 6, 6
- Anthocyanin biosynthesis: 6, 1
- Thiamine metabolism: 6, 6
- Streptomycin biosynthesis: 5, 7
- Tryptophan metabolism: 5, 2
- Cysteine and methionine metabolism: 5, 6
- Sphingolipid metabolism: 4, 4
- Atrazine degradation: 4, 3
- Retinol metabolism: 4, 2
- Histidine metabolism: 4, 4
- Tyrosine metabolism: 4, 3
- Valine, leucine and isoleucine degradation: 4, 1
- Geraniol degradation: 3, 1
- Glyoxylate and dicarboxylate metabolism: 3, 2
- Chloroalkane and chloroalkene degradation: 3, 2
- Drug metabolism - cytochrome P450: 3, 1
- Glutathione metabolism: 3, 3
- D-Glutamine and D-glutamate metabolism: 3, 3
- Limonene and pinene degradation: 2, 1
- Methane metabolism: 2, 4
- Ascorbate and aldarate metabolism: 2, 2
- Taurine and hypotaurine metabolism: 2, 5
- Phenylalanine metabolism: 2, 2
- Fatty Acid Degradation: 2, 2
- Steroid biosynthesis: 2, 1
- Carbon fixation in photosynthetic organisms: 2, 2
- Ether lipid metabolism: 2, 1
- Polycyclic aromatic hydrocarbon degradation: 2, 1
- D-Alanine metabolism: 2, 2
- Carotenoid biosynthesis: 2, 2
- Glycerolipid metabolism: 2, 2
- Glycosphingolipid biosynthesis - ganglio series: 2, 2
- Folate biosynthesis: 2, 1
- superpathway of chorismate metabolism: 2, 0
- S-adenosyl-L-methionine cycle I: 1, 1
- (aminomethyl)phosphonate degradation: 1, 1
- beta-Alanine metabolism: 1, 1
- Phosphonate and phosphinate metabolism: 1, 1
- pyruvate fermentation to opines: 1, 1
- L-proline biosynthesis II (from arginine): 1, 1
- poly(ribitol phosphate) wall teichoic acid biosynthesis I (B. subtilis): 1, 1
- fructan biosynthesis: 1, 1
- glycerol degradation I: 1, 1
- citrate lyase activation: 1, 1
- Clavulanic acid biosynthesis: 1, 1
- Synthesis and degradation of ketone bodies: 1, 1
- succinoglycan biosynthesis: 1, 1
- Lysine degradation: 1, 0
- Flavone and flavonol biosynthesis: 1, 1
- Butanoate metabolism: 1, 2
- rubber biosynthesis: 1, 1
- Nitrogen metabolism: 1, 1
- sophoraflavanone G biosynthesis: 1, 1
- heterolactic fermentation: 1, 1
- ATP biosynthesis: 1, 5
- Citrate cycle (TCA cycle): 1, 1
- Lipopolysaccharide biosynthesis: 1, 1
- superpathway of methylglyoxal degradation: 1, 1
- aerobic respiration I (cytochrome c): 1, 1
- dibenzothiophene desulfurization: 1, 1
- lactose degradation II: 1, 1
- Cyanoamino acid metabolism: 1, 1
- ophiobolin F biosynthesis: 1, 1
- Metabolism of xenobiotics by cytochrome P450: 1, 1
- L-methionine salvage from L-homocysteine: 1, 1
- vicianin bioactivation: 1, 1
- L-lysine biosynthesis V: 1, 1
- Drug metabolism - other enzymes: 1, 1
- C5-Branched dibasic acid metabolism: 1, 1
- sedoheptulose bisphosphate bypass: 1, 3
- pentose phosphate pathway (oxidative branch) I: 1, 1
- superpathway of pentose and pentitol degradation: 1, 2
- Fatty acid biosynthesis: 1, 0
- heptadecane biosynthesis: 1, 0
- Benzoate degradation: 1, 0
- L-isoleucine degradation I: 1, 0
- enterobacterial common antigen biosynthesis: 1, 0
- L-leucine degradation I: 1, 0

Biomass reaction GramPositiveBiomass auto biomass: 41.2914 ATP + 0.00793966 NAD + 0.00793966 NADP + 0.00793966 CoA + 0.00793966 FAD + 0.00793966 Pyridoxal phosphate + 0.00793966 S-Adenosyl-L-methionine + 0.261005 L-Glutamate + 0.00793966 Heme + 0.00793966 Mn2+ + 0.409331 Glycine + 0.00793966 Zn2+ + 0.267561 L-Alanine + 0.0424026 GTP + 0.323695 L-Lysine + 0.148326 L-Aspartate + 0.00793966 GSH + 0.00793966 Sulfate + 0.193398 L-Arginine + 0.0261242 CTP + 0.261005 L-Glutamine + 0.216753 L-Serine + 0.00793966 TPP + 0.00793966 Cu2+ + 0.113498 L-Methionine + 0.0282247 UTP + 0.00793966 Ca2+ + 0.0544956 L-Tryptophan + 0.176189 L-Phenylalanine + 41.257 H+ + 0.11104 L-Tyrosine + 0.056954 L-Cysteine + 0.00793966 Tetrahydrofolate + 0.00793966 Cl- + 0.34746 L-Leucine + 0.0169702 dATP + 0.00793966 Putrescine + 0.0819482 L-Histidine + 0.161028 L-Proline + 0.148326 L-Asparagine + 0.00793966 Co2+ + 0.307716 L-Valine + 0.186842 L-Threonine + 0.00793966 Calomide + 0.00793966 10-Formyltetrahydrofolate + 0.00793966 K+ + 0.00793966 Riboflavin + 0.00990688 dGTP + 0.00793966 Mg + 0.00793966 Spermidine + 0.270429 L-Isoleucine + 0.00793966 5-Methyltetrahydrofolate + 0.00990688 dCTP + 0.0169702 TTP + 0.00793966 Siroheme + 0.00180606 Bactoprenyl diphosphate + 0.00793966 Fe2+ + 0.00793966 fe3 + 0.00180606 tcam + 0.00793966 ACP + 0.00793966 2-Demethylmenaquinone 8 + 0.00793966 Menaquinone 8 + 0.00858713 phosphatidylethanolamine dioctadecanoyl + 0.00858713 Phosphatidylglycerol dioctadecanoyl + 0.00793966 Ubiquinone-8 + 0.00180606 Peptidoglycan polymer (n subunits) + 0.00180606 glycerol teichoic acid (n=45), linked, unsubstituted + 0.00180606 glycerol teichoic acid (n=45), linked, D-ala substituted + 0.00180606 glycerol teichoic acid (n=45), linked, glucose substituted + 0.00858713 Diisoheptadecanoylphosphatidylethanolamine + 0.00858713 Dianteisoheptadecanoylphosphatidylethanolamine + 0.00858713 Diisoheptadecanoylphosphatidylglycerol + 0.00858713 Dianteisoheptadecanoylphosphatidylglycerol + 0.00180606 Stearoyllipoteichoic acid (n=24), linked, unsubstituted + 0.00180606 Isoheptadecanoyllipoteichoic acid (n=24), linked, unsubstituted + 0.00180606 Anteisoheptadecanoyllipoteichoic acid (n=24), linked, unsubstituted + 0.00180606 Stearoyllipoteichoic acid (n=24), linked, glucose substituted + 0.00180606 Isoheptadecanoyllipoteichoic acid (n=24), linked, glucose substituted + 0.00180606 Anteisoheptadecanoyllipoteichoic acid (n=24), linked, glucose substituted + 0.00180606 Stearoyllipoteichoic acid (n=24), linked, N-acetyl-D-glucosamine + 0.00180606 Isoheptadecanoyllipoteichoic acid (n=24), linked, N-acetyl-D-glucosamine + 0.00180606 Anteisoheptadecanoyllipoteichoic acid (n=24), linked, N-acetyl-D-glucosamine + 0.00180606 Stearoyllipoteichoic acid (n=24), linked, D-alanine substituted + 0.00180606 Isoheptadecanoyllipoteichoic acid (n=24), linked, D-alanine substituted + 0.00180606 Anteisoheptadecanoyllipoteichoic acid (n=24), linked, D-alanine substituted + 0.00858713 Stearoylcardiolipin (B. subtilis) + 0.00858713 Isoheptadecanoylcardiolipin (B. subtilis) + 0.00858713 Anteisoheptadecanoylcardiolipin (B. subtilis) + Protein biosynthesis + DNA replication + RNA transcription => 45.354 H2O + 41.257 ADP + 41.2491 Phosphate + 0.1849 PPi + 0.00793966 Dimethylbenzimidazole + 0.00793966 Cobinamide + Biomass + 0.00793966 apo-ACP + 0.00722423 Peptidoglycan polymer (n-1 subunits)